Pathway: Biosynthesis of cofactors - Cutibacterium granulosum
KEGG pathway cgrn01240
Organism: Cutibacterium granulosum (Prokaryotes > Bacteria > Actinomycetota > Cutibacterium)
Derived from the reference map by orthology, which does not show that the pathway is active here.
Class: Pathway map

Pyrimidine ribonucleotide biosynthesis, UMP => UDP/UTP,CDP/CTP (module M00052, complete in this genome):
1) UMP <=> UDP. ATP + UMP <=> ADP + UDP (R00158, EC 2.7.4.22). Catalysed by uridylate kinase: pyrH (4412665_01096).
2) UDP <=> UTP. ATP + UDP <=> ADP + UTP (R00156, EC 2.7.4.6). Catalysed by nucleoside-diphosphate kinase: ndkA (4412665_01738).
3) UTP => CTP. ATP + UTP + Ammonia <=> ADP + Orthophosphate + CTP (R00571, EC 6.3.4.2). Catalysed by CTP synthase: pyrG (4412665_01511). Alternatively: ATP + UTP + L-Glutamine + H2O <=> ADP + Orthophosphate + CTP + L-Glutamate (R00573, EC 6.3.4.2). Catalysed by CTP synthase: pyrG.
4) CTP <=> CDP. ATP + CDP <=> ADP + CTP (R00570, EC 2.7.4.6). Catalysed by nucleoside-diphosphate kinase: ndkA.

NAD biosynthesis, aspartate => quinolinate => NAD (module M00115, complete in this genome):
1) L-Aspartate => Iminoaspartate. L-Aspartate + Oxygen <=> Iminoaspartate + Hydrogen peroxide (R00481, EC 1.4.3.16). Catalysed by L-aspartate oxidase: nadB (4412665_01107).
2) Iminoaspartate => Quinolinate. Quinolinate + 2 H2O + Orthophosphate <=> Iminoaspartate + Glycerone phosphate (R04292, EC 2.5.1.72). Catalysed by quinolinate synthase: nadA (4412665_01108).
3) Quinolinate => Nicotinate D-ribonucleotide. Nicotinate D-ribonucleotide + Diphosphate + CO2 <=> Quinolinate + 5-Phospho-alpha-D-ribose 1-diphosphate (R03348, EC 2.4.2.19). Catalysed by nicotinate-nucleotide pyrophosphorylase (carboxylating): nadC (4412665_01106).
4) Nicotinate D-ribonucleotide => Deamino-NAD+. ATP + Nicotinate D-ribonucleotide <=> Diphosphate + Deamino-NAD+ (R03005, EC 2.7.7.18). Catalysed by nicotinate-nucleotide adenylyltransferase: nadD (4412665_01005).
5) Deamino-NAD+ => NAD+. ATP + Deamino-NAD+ + L-Glutamine + H2O <=> AMP + Diphosphate + NAD+ + L-Glutamate (R00257, EC 6.3.5.1). Catalysed by NAD+ synthase (glutamine-hydrolysing): nadE (4412665_00375).

Coenzyme A biosynthesis, pantothenate => CoA (module M00120, complete in this genome):
1) Pantothenate => D-4'-Phosphopantothenate. ATP + Pantothenate <=> ADP + D-4'-Phosphopantothenate (R03018, EC 2.7.1.33). Catalysed by type I pantothenate kinase: coaA (4412665_01864).
2) D-4'-Phosphopantothenate => (R)-4'-Phosphopantothenoyl-L-cysteine. CTP + D-4'-Phosphopantothenate + L-Cysteine <=> CMP + Diphosphate + (R)-4'-Phosphopantothenoyl-L-cysteine (R04231, EC 6.3.2.5). Catalysed by phosphopantothenoylcysteine decarboxylase / phosphopantothenate---cysteine ligase: coaBC (4412665_01318).
3) (R)-4'-Phosphopantothenoyl-L-cysteine => Pantetheine 4'-phosphate. (R)-4'-Phosphopantothenoyl-L-cysteine <=> Pantetheine 4'-phosphate + CO2 (R03269, EC 4.1.1.36). Catalysed by phosphopantothenoylcysteine decarboxylase / phosphopantothenate---cysteine ligase: coaBC.
4) Pantetheine 4'-phosphate => Dephospho-CoA. ATP + Pantetheine 4'-phosphate <=> Diphosphate + Dephospho-CoA (R03035, EC 2.7.7.3). Catalysed by pantetheine-phosphate adenylyltransferase: coaD (4412665_01566).
5) Dephospho-CoA => CoA. ATP + Dephospho-CoA <=> ADP + CoA (R00130, EC 2.7.1.24). Catalysed by dephospho-CoA kinase: coaE (4412665_01757).

Biotin biosynthesis, pimeloyl-ACP/CoA => biotin (module M00123, complete in this genome):
1) Pimeloyl-[acyl-carrier protein] => 8-Amino-7-oxononanoate. Pimeloyl-[acyl-carrier protein] + L-Alanine <=> 8-Amino-7-oxononanoate + Acyl-carrier protein + CO2 (R10124, EC 2.3.1.47). Catalysed by 8-amino-7-oxononanoate synthase: bioF (4412665_00275).
2) New starting compound: Pimeloyl-CoA => 8-Amino-7-oxononanoate. Pimeloyl-CoA + L-Alanine <=> 8-Amino-7-oxononanoate + CoA + CO2 (R03210, EC 2.3.1.47). Catalysed by 8-amino-7-oxononanoate synthase: bioF.
3) 8-Amino-7-oxononanoate => 7,8-Diaminononanoate. S-Adenosyl-L-methionine + 8-Amino-7-oxononanoate <=> S-Adenosyl-4-methylthio-2-oxobutanoate + 7,8-Diaminononanoate (R03231, EC 2.6.1.62). Catalysed by adenosylmethionine---8-amino-7-oxononanoate aminotransferase: bioA (4412665_01727).
4) 7,8-Diaminononanoate => Dethiobiotin. ATP + 7,8-Diaminononanoate + CO2 <=> ADP + Orthophosphate + Dethiobiotin (R03182, EC 6.3.3.3). Catalysed by dethiobiotin synthetase: bioD (4412665_01726).
5) Dethiobiotin => Biotin. Dethiobiotin + Sulfur donor + 2 S-Adenosyl-L-methionine + 2 e- + 2 H+ <=> Biotin + 2 L-Methionine + 2 5'-Deoxyadenosine (R01078, EC 2.8.1.6). Catalysed by biotin synthase: bioB (4412665_01526).

Adenine ribonucleotide biosynthesis, IMP => ADP,ATP (module M00049, complete in this genome):
1) IMP => N6-(1,2-Dicarboxyethyl)-AMP. GTP + IMP + L-Aspartate <=> GDP + Orthophosphate + N6-(1,2-Dicarboxyethyl)-AMP (R01135, EC 6.3.4.4). Catalysed by adenylosuccinate synthase: purA (4412665_00168).
2) N6-(1,2-Dicarboxyethyl)-AMP => AMP. N6-(1,2-Dicarboxyethyl)-AMP <=> Fumarate + AMP (R01083, EC 4.3.2.2). Catalysed by adenylosuccinate lyase: purB (4412665_00166).
3) AMP => ADP. ATP + AMP <=> 2 ADP (R00127, EC 2.7.4.3). Catalysed by adenylate kinase: adk (4412665_00017).
4) ADP => ATP. ATP + NDP <=> ADP + Nucleoside triphosphate (R00331, EC 2.7.4.6). Catalysed by nucleoside-diphosphate kinase: ndkA.

C1-unit interconversion, prokaryotes (module M00140, complete in this genome):
1) Tetrahydrofolate => 5,10-Methylenetetrahydrofolate. 5,10-Methylenetetrahydrofolate + Glycine + H2O <=> Tetrahydrofolate + L-Serine (R00945, EC 2.1.2.1). Catalysed by glycine hydroxymethyltransferase: glyA (4412665_00711).
2) 5,10-Methylenetetrahydrofolate <=> 5,10-Methenyltetrahydrofolate. 5,10-Methylenetetrahydrofolate + NADP+ <=> 5,10-Methenyltetrahydrofolate + NADPH (R01220, EC 1.5.1.5). Catalysed by methylenetetrahydrofolate dehydrogenase (NADP+) / methenyltetrahydrofolate cyclohydrolase: folD (4412665_00727).
3) 5,10-Methenyltetrahydrofolate <=> 10-Formyltetrahydrofolate. 5,10-Methenyltetrahydrofolate + H2O <=> 10-Formyltetrahydrofolate + H+ (R01655, EC 3.5.4.9). Catalysed by methylenetetrahydrofolate dehydrogenase (NADP+) / methenyltetrahydrofolate cyclohydrolase: folD.
4) 10-Formyltetrahydrofolate => Tetrahydrofolate. Tetrahydrofolate + Formate + ATP <=> ADP + Orthophosphate + 10-Formyltetrahydrofolate (R00943, EC 6.3.4.3). Catalysed by formate--tetrahydrofolate ligase: fhs (4412665_00447).

Lipoic acid biosynthesis, plants and bacteria, octanoyl-ACP => dihydrolipoyl-E2/H (module M00881, complete in this genome):
1) Octanoyl-[acp] => [Lipoyl-carrier protein E2]-N6-octanoyl-L-lysine. Octanoyl-[acp] + Lipoyl-carrier protein E2 <=> [Lipoyl-carrier protein E2]-N6-octanoyl-L-lysine + Acyl-carrier protein (R12427, EC 2.3.1.181). Catalysed by lipoyl(octanoyl) transferase: lipB (4412665_00979).
2) [Lipoyl-carrier protein E2]-N6-octanoyl-L-lysine => Enzyme N6-(dihydrolipoyl)lysine. [Lipoyl-carrier protein E2]-N6-octanoyl-L-lysine + [Fe-S] cluster scaffold protein carrying a [4Fe-4S]2+ cluster + 2 S-Adenosyl-L-methionine + 2 Reduced [2Fe-2S] ferredoxin + 8 H+ <=> Enzyme N6-(dihydrolipoyl)lysine + [Fe-S] cluster scaffold protein + 2 Hydrogen sulfide + 4 Fe2+ + 2 L-Methionine + 2 5'-Deoxyadenosine + 2 Oxidized [2Fe-2S] ferredoxin (R12423, EC 2.8.1.8). Catalysed by lipoyl synthase: lipA (4412665_00978).
3) From the substrate of step 1: Octanoyl-[acp] => [Glycine cleavage system H]-N6-octanoyl-L-lysine. Octanoyl-[acp] + Glycine cleavage system H <=> [Glycine cleavage system H]-N6-octanoyl-L-lysine + Acyl-carrier protein (R12428, EC 2.3.1.181). Catalysed by lipoyl(octanoyl) transferase: lipB.
4) [Glycine cleavage system H]-N6-octanoyl-L-lysine => Dihydrolipoylprotein. [Glycine cleavage system H]-N6-octanoyl-L-lysine + [Fe-S] cluster scaffold protein carrying a [4Fe-4S]2+ cluster + 2 S-Adenosyl-L-methionine + 2 Reduced [2Fe-2S] ferredoxin + 8 H+ <=> Dihydrolipoylprotein + [Fe-S] cluster scaffold protein + 2 Hydrogen sulfide + 4 Fe2+ + 2 L-Methionine + 2 5'-Deoxyadenosine + 2 Oxidized [2Fe-2S] ferredoxin (R12424, EC 2.8.1.8). Catalysed by lipoyl synthase: lipA.

Cobalamin biosynthesis, anaerobic, uroporphyrinogen III => sirohydrochlorin => cobyrinate a,c-diamide (module M00924, partly present):
1) Uroporphyrinogen III => Precorrin 2. 2 S-Adenosyl-L-methionine + Uroporphyrinogen III <=> 2 S-Adenosyl-L-homocysteine + Precorrin 2 (R03194, EC 2.1.1.107). Catalysed by uroporphyrin-III C-methyltransferase: cysG (4412665_00797); uroporphyrinogen III methyltransferase / synthase: cobA (4412665_00188).
2) Precorrin 2 => Sirohydrochlorin. Reaction R03947. No gene is listed for this step.
3) Sirohydrochlorin => Cobalt-sirohydrochlorin. Sirohydrochlorin + Cobalt ion <=> Cobalt-sirohydrochlorin + 2 H+ (R05807, EC 4.99.1.3). Catalysed by sirohydrochlorin cobaltochelatase: cbiX (4412665_00757).
4) Cobalt-sirohydrochlorin => Cobalt-factor III. Cobalt-sirohydrochlorin + S-Adenosyl-L-methionine <=> Cobalt-factor III + S-Adenosyl-L-homocysteine (R05808, EC 2.1.1.151). Catalysed by precorrin-2/cobalt-factor-2 C20-methyltransferase: cobI (4412665_00754).
5) Cobalt-factor III => Cobalt-precorrin 4. S-Adenosyl-L-methionine + Cobalt-factor III + Reduced acceptor <=> S-Adenosyl-L-homocysteine + Cobalt-precorrin 4 + Acceptor (R11580, EC 2.1.1.272). Catalysed by cobalt-precorrin 5A hydrolase / cobalt-factor III methyltransferase / precorrin-3B C17-methyltransferase: cbiH (4412665_00756).
6) Cobalt-precorrin 4 => Cobalt-precorrin 5A. Cobalt-precorrin 4 + S-Adenosyl-L-methionine <=> Cobalt-precorrin 5A + S-Adenosyl-L-homocysteine (R05810, EC 2.1.1.271). Catalysed by precorrin-4/cobalt-precorrin-4 C11-methyltransferase: cbiF (4412665_00755).
7) Cobalt-precorrin 5A => Cobalt-precorrin 5B. Cobalt-precorrin 5A + H2O <=> Cobalt-precorrin 5B + Acetaldehyde (R07772, EC 3.7.1.12). Catalysed by cobalt-precorrin 5A hydrolase / cobalt-factor III methyltransferase / precorrin-3B C17-methyltransferase: cbiH.
8) Cobalt-precorrin 5B => Cobalt-precorrin 6. Reaction R07773. No gene is listed for this step.
9) Cobalt-precorrin 6 => Cobalt-dihydro-precorrin 6. Cobalt-precorrin 6 + NADH + H+ <=> Cobalt-dihydro-precorrin 6 + NAD+ (R05812, EC 1.3.1.106). Catalysed by precorrin-6A/cobalt-precorrin-6A reductase: cobK (4412665_00798).
10) Cobalt-dihydro-precorrin 6 => Cobalt-precorrin 7. Cobalt-dihydro-precorrin 6 + S-Adenosyl-L-methionine <=> Cobalt-precorrin 7 + S-Adenosyl-L-homocysteine + CO2 (R07774, EC 2.1.1.196). Catalysed by precorrin-6B C5,15-methyltransferase / cobalt-precorrin-6B C5,C15-methyltransferase: cobL_1 (4412665_00769).
11) Cobalt-precorrin 7 => Cobalt-precorrin 8. Cobalt-precorrin 7 + S-Adenosyl-L-methionine <=> Cobalt-precorrin 8 + S-Adenosyl-L-homocysteine (R07775, EC 2.1.1.289). Catalysed by precorrin-6B C5,15-methyltransferase / cobalt-precorrin-6B C5,C15-methyltransferase: cobL_1.
12) Cobalt-precorrin 8 <=> Cobyrinate (R05814, EC 5.4.99.60). Catalysed by precorrin-8X/cobalt-precorrin-8 methylmutase: cobH (4412665_00764).
13) Cobyrinate => Cob(II)yrinate a,c diamide. Cobyrinate + 2 L-Glutamine + 2 ATP + 2 H2O <=> Cob(II)yrinate a,c diamide + 2 L-Glutamate + 2 ADP + 2 Orthophosphate (R05815, EC 6.3.5.11). Catalysed by cobyrinic acid a,c-diamide synthase: cobB (4412665_00796).

Cobalamin biosynthesis, aerobic, uroporphyrinogen III => precorrin 2 => cobyrinate a,c-diamide (module M00925, partly present):
1) Uroporphyrinogen III => Precorrin 2. Reaction R03194 (cysG, cobA), as in step 1 of module M00924.
2) Precorrin 2 => Precorrin 3A. S-Adenosyl-L-methionine + Precorrin 2 <=> S-Adenosyl-L-homocysteine + Precorrin 3A + H+ (R03948, EC 2.1.1.130). Catalysed by precorrin-2/cobalt-factor-2 C20-methyltransferase: cobI.
3) Precorrin 3A => Precorrin 3B. Reaction R05217. No gene is listed for this step.
4) Precorrin 3B => Precorrin 4. S-Adenosyl-L-methionine + Precorrin 3B <=> S-Adenosyl-L-homocysteine + Precorrin 4 (R05180, EC 2.1.1.131). Catalysed by cobalt-precorrin 5A hydrolase / cobalt-factor III methyltransferase / precorrin-3B C17-methyltransferase: cbiH.
5) Precorrin 4 => Precorrin 5. S-Adenosyl-L-methionine + Precorrin 4 <=> S-Adenosyl-L-homocysteine + Precorrin 5 (R05181, EC 2.1.1.133). Catalysed by precorrin-4/cobalt-precorrin-4 C11-methyltransferase: cbiF.
6) Precorrin 5 => Precorrin 6X. Precorrin 6X + Acetate + S-Adenosyl-L-homocysteine <=> Precorrin 5 + S-Adenosyl-L-methionine + H2O (R05219, EC 2.1.1.152). Catalysed by precorrin-6A synthase: cbiL (4412665_00095).
7) Precorrin 6X => Precorrin 6Y. Precorrin 6Y + NADP+ <=> Precorrin 6X + NADPH + H+ (R05150, EC 1.3.1.54). Catalysed by precorrin-6A/cobalt-precorrin-6A reductase: cobK.
8) Precorrin 6Y => Precorrin 8X. 2 S-Adenosyl-L-methionine + Precorrin 6Y <=> 2 S-Adenosyl-L-homocysteine + Precorrin 8X + CO2 (R05149, EC 2.1.1.132). Catalysed by precorrin-6B C5,15-methyltransferase / cobalt-precorrin-6B C5,C15-methyltransferase: cobL_1.
9) Precorrin 8X <=> Hydrogenobyrinate (R05177, EC 5.4.99.61). Catalysed by precorrin-8X/cobalt-precorrin-8 methylmutase: cobH.
10) Hydrogenobyrinate => Hydrogenobyrinate a,c diamide. Hydrogenobyrinate + 2 L-Glutamine + 2 ATP + 2 H2O <=> Hydrogenobyrinate a,c diamide + 2 Orthophosphate + 2 L-Glutamate + 2 ADP (R05224, EC 6.3.5.9). Catalysed by cobyrinic acid a,c-diamide synthase: cobB.
11) Hydrogenobyrinate a,c diamide => Cob(II)yrinate a,c diamide. Hydrogenobyrinate a,c diamide + Cobalt ion + ATP + H2O <=> Cob(II)yrinate a,c diamide + Orthophosphate + ADP + H+ (R05227, EC 6.6.1.2). Catalysed by cobaltochelatase CobN: cobN (4412665_00463).

Cobalamin biosynthesis, cobyrinate a,c-diamide => cobalamin (module M00122, partly present):
1) Cob(II)yrinate a,c diamide => Adenosyl cobyrinate a,c diamide. 2 ATP + 2 Cob(II)yrinate a,c diamide + [Reduced NADPH---hemoprotein reductase] <=> 2 Triphosphate + 2 Adenosyl cobyrinate a,c diamide + [Oxidized NADPH---hemoprotein reductase] (R12184, EC 2.5.1.17). Catalysed by cob(I)alamin adenosyltransferase: 4412665_01392; cob(I)alamin adenosyltransferase: btuR_1 (4412665_00770), btuR_2 (4412665_00795).
2) Adenosyl cobyrinate a,c diamide => Adenosyl cobyrinate hexaamide. Adenosyl cobyrinate a,c diamide + 4 L-Glutamine + 4 ATP + 4 H2O <=> Adenosyl cobyrinate hexaamide + 4 L-Glutamate + 4 Orthophosphate + 4 ADP (R05225, EC 6.3.5.10). Catalysed by adenosylcobyric acid synthase: cobQ_1 (4412665_00753).
3) Adenosyl cobyrinate hexaamide => Adenosyl cobinamide. ATP + Adenosyl cobyrinate hexaamide + (R)-1-Aminopropan-2-ol <=> ADP + Orthophosphate + Adenosyl cobinamide (R07302, EC 6.3.1.10). Catalysed by adenosylcobinamide-phosphate synthase: 4412665_00752.
4) Adenosyl cobinamide => Adenosyl cobinamide phosphate. Adenosyl cobinamide + ATP <=> Adenosyl cobinamide phosphate + ADP (R05221, EC 2.7.1.156). Catalysed by adenosylcobinamide kinase / adenosylcobinamide-phosphate guanylyltransferase: cobU (4412665_00800). Alternatively: Adenosyl cobinamide + GTP <=> Adenosyl cobinamide phosphate + GDP (R06558, EC 2.7.1.156). Catalysed by adenosylcobinamide kinase / adenosylcobinamide-phosphate guanylyltransferase: cobU.
Alternative to steps 3-4: Adenosyl cobyrinate hexaamide => Adenosyl cobinamide phosphate. Adenosyl cobyrinate hexaamide + D-1-Aminopropan-2-ol O-phosphate + ATP <=> Adenosyl cobinamide phosphate + ADP + Orthophosphate (R06529, EC 6.3.1.10). Catalysed by adenosylcobinamide-phosphate synthase: 4412665_00752.
5) Adenosyl cobinamide phosphate => Adenosine-GDP-cobinamide. Adenosyl cobinamide phosphate + GTP <=> Adenosine-GDP-cobinamide + Diphosphate (R05222, EC 2.7.7.62). Catalysed by adenosylcobinamide kinase / adenosylcobinamide-phosphate guanylyltransferase: cobU.
6) New starting compound: Dimethylbenzimidazole => N1-(5-Phospho-alpha-D-ribosyl)-5,6-dimethylbenzimidazole. Nicotinate D-ribonucleotide + Dimethylbenzimidazole <=> Nicotinate + N1-(5-Phospho-alpha-D-ribosyl)-5,6-dimethylbenzimidazole + H+ (R04148, EC 2.4.2.21). Catalysed by nicotinate-nucleotide--dimethylbenzimidazole phosphoribosyltransferase: cobT (4412665_00799).
7) N1-(5-Phospho-alpha-D-ribosyl)-5,6-dimethylbenzimidazole => alpha-Ribazole. Reaction R04594. No gene is listed for this step.
8) Adenosine-GDP-cobinamide + alpha-Ribazole => Cobamide coenzyme. Cobamide coenzyme + GMP <=> Adenosine-GDP-cobinamide + alpha-Ribazole (R05223, EC 2.7.8.26). Catalysed by adenosylcobinamide-GDP ribazoletransferase: 4412665_00801.

Riboflavin biosynthesis, plants and bacteria, GTP => riboflavin/FMN/FAD (module M00125, partly present):
1) GTP => 2,5-Diamino-6-(5-phospho-D-ribosylamino)pyrimidin-4(3H)-one. GTP + 4 H2O <=> Formate + 2,5-Diamino-6-(5-phospho-D-ribosylamino)pyrimidin-4(3H)-one + 2 Orthophosphate (R00425, EC 3.5.4.25). Catalysed by 3,4-dihydroxy 2-butanone 4-phosphate synthase / GTP cyclohydrolase II: ribBA (4412665_01816).
2) 2,5-Diamino-6-(5-phospho-D-ribosylamino)pyrimidin-4(3H)-one => 5-Amino-6-(5'-phosphoribosylamino)uracil. 2,5-Diamino-6-(5-phospho-D-ribosylamino)pyrimidin-4(3H)-one + H2O <=> 5-Amino-6-(5'-phosphoribosylamino)uracil + Ammonia (R03459, EC 3.5.4.26). Catalysed by diaminohydroxyphosphoribosylaminopyrimidine deaminase / 5-amino-6-(5-phosphoribosylamino)uracil reductase: ribD (4412665_01818).
3) 5-Amino-6-(5'-phosphoribosylamino)uracil => 5-Amino-6-(5'-phospho-D-ribitylamino)uracil. 5-Amino-6-(5'-phospho-D-ribitylamino)uracil + NADP+ <=> 5-Amino-6-(5'-phosphoribosylamino)uracil + NADPH + H+ (R03458, EC 1.1.1.193). Catalysed by diaminohydroxyphosphoribosylaminopyrimidine deaminase / 5-amino-6-(5-phosphoribosylamino)uracil reductase: ribD.
4) 5-Amino-6-(5'-phospho-D-ribitylamino)uracil => 5-Amino-6-(1-D-ribitylamino)uracil. Reaction R07280. No gene is listed for this step.
5) New starting compound: D-Ribulose 5-phosphate => L-3,4-Dihydroxybutan-2-one 4-phosphate. D-Ribulose 5-phosphate <=> L-3,4-Dihydroxybutan-2-one 4-phosphate + Formate (R07281, EC 4.1.99.12). Catalysed by 3,4-dihydroxy 2-butanone 4-phosphate synthase / GTP cyclohydrolase II: ribBA.
6) 5-Amino-6-(1-D-ribitylamino)uracil + L-3,4-Dihydroxybutan-2-one 4-phosphate => 6,7-Dimethyl-8-(D-ribityl)lumazine. 5-Amino-6-(1-D-ribitylamino)uracil + L-3,4-Dihydroxybutan-2-one 4-phosphate <=> 6,7-Dimethyl-8-(D-ribityl)lumazine + 2 H2O + Orthophosphate (R04457, EC 2.5.1.78). Catalysed by 6,7-dimethyl-8-ribityllumazine synthase: ribH (4412665_01815).
7) 6,7-Dimethyl-8-(D-ribityl)lumazine => Riboflavin. 2 6,7-Dimethyl-8-(D-ribityl)lumazine <=> Riboflavin + 5-Amino-6-(1-D-ribitylamino)uracil (R00066, EC 2.5.1.9). Catalysed by riboflavin synthase: ribE (4412665_01817).
8) Riboflavin => FMN. ATP + Riboflavin <=> ADP + FMN (R00549, EC 2.7.1.26). Catalysed by riboflavin kinase / FMN adenylyltransferase: ribF (4412665_01580).
9) FMN => FAD. ATP + FMN <=> Diphosphate + FAD (R00161, EC 2.7.7.2). Catalysed by riboflavin kinase / FMN adenylyltransferase: ribF.

Heme biosynthesis, plants and bacteria, glutamate => heme (module M00121, partly present):
1) L-Glutamate => L-Glutamyl-tRNA(Glu). tRNA(Glu) + L-Glutamate + ATP <=> L-Glutamyl-tRNA(Glu) + Diphosphate + AMP (R05578, EC 6.1.1.17). Catalysed by glutamyl-tRNA synthetase: gltX (4412665_00046), gluQ (4412665_01504).
2) L-Glutamyl-tRNA(Glu) => (S)-4-Amino-5-oxopentanoate. L-Glutamyl-tRNA(Glu) + NADPH + H+ <=> (S)-4-Amino-5-oxopentanoate + tRNA(Glu) + NADP+ (R04109, EC 1.2.1.70). Catalysed by glutamyl-tRNA reductase: hemA (4412665_00199).
3) (S)-4-Amino-5-oxopentanoate => 5-Aminolevulinate. 5-Aminolevulinate <=> (S)-4-Amino-5-oxopentanoate (R02272, EC 5.4.3.8). Catalysed by glutamate-1-semialdehyde 2,1-aminomutase: hemL (4412665_00205).
4) 5-Aminolevulinate => Porphobilinogen. 2 5-Aminolevulinate <=> Porphobilinogen + 2 H2O (R00036, EC 4.2.1.24). Catalysed by porphobilinogen synthase: hemB (4412665_00204).
5) Porphobilinogen => Hydroxymethylbilane. 4 Porphobilinogen + H2O <=> Hydroxymethylbilane + 4 Ammonia (R00084, EC 2.5.1.61). Catalysed by hydroxymethylbilane synthase: hemC (4412665_00202).
6) Hydroxymethylbilane => Uroporphyrinogen III. Hydroxymethylbilane <=> Uroporphyrinogen III + H2O (R03165, EC 4.2.1.75). Catalysed by uroporphyrinogen-III synthase: 4412665_00203; uroporphyrinogen III methyltransferase / synthase: cobA.
7) Uroporphyrinogen III => Coproporphyrinogen III. Uroporphyrinogen III <=> Coproporphyrinogen III + 4 CO2 (R03197, EC 4.1.1.37). Catalysed by uroporphyrinogen decarboxylase: hemE (4412665_00200).
8) Coproporphyrinogen III => Protoporphyrinogen IX. Reaction R03220 or R06895. No gene is listed for this step.
9) Protoporphyrinogen IX => Protoporphyrin. Protoporphyrinogen IX + 3 Oxygen <=> Protoporphyrin + 3 Hydrogen peroxide (R03222, EC 1.3.3.4). Catalysed by protoporphyrinogen/coproporphyrinogen III oxidase: hemY (4412665_00330).
10) Protoporphyrin => Heme. Reaction R00310. No gene is listed for this step.

De novo pyrimidine biosynthesis, glutamine (+ PRPP) => UMP (module M00051, partly present):
1) L-Glutamine => Carbamoyl phosphate. 2 ATP + L-Glutamine + HCO3- + H2O <=> 2 ADP + Orthophosphate + L-Glutamate + Carbamoyl phosphate (R00575, EC 6.3.5.5). Catalysed by carbamoyl-phosphate synthase large subunit: carB (4412665_01191); carbamoyl-phosphate synthase small subunit: carA (4412665_01190).
2) Carbamoyl phosphate => N-Carbamoyl-L-aspartate. Carbamoyl phosphate + L-Aspartate <=> Orthophosphate + N-Carbamoyl-L-aspartate (R01397, EC 2.1.3.2). Catalysed by aspartate carbamoyltransferase catalytic subunit: pyrB (4412665_01188).
3) N-Carbamoyl-L-aspartate => (S)-Dihydroorotate. (S)-Dihydroorotate + H2O <=> N-Carbamoyl-L-aspartate (R01993, EC 3.5.2.3). Catalysed by dihydroorotase: pyrC (4412665_01189).
4) (S)-Dihydroorotate => Orotate. (S)-Dihydroorotate + Fumarate <=> Orotate + Succinate (R01867, EC 1.3.98.1). Catalysed by dihydroorotate dehydrogenase (fumarate): pyrD (4412665_00536). Alternatively: (S)-Dihydroorotate + NAD+ <=> Orotate + H+ + NADH (R01869, EC 1.3.1.14). Catalysed by dihydroorotate dehydrogenase electron transfer subunit: pyrK (4412665_01192); dihydroorotate dehydrogenase (NAD+) catalytic subunit: pyrDB (4412665_01193).
5) Orotate + 5-Phospho-alpha-D-ribose 1-diphosphate => Orotidine 5'-phosphate. Orotidine 5'-phosphate + Diphosphate <=> Orotate + 5-Phospho-alpha-D-ribose 1-diphosphate (R01870, EC 2.4.2.10). Catalysed by orotate phosphoribosyltransferase: pyrE (4412665_01195).
6) Orotidine 5'-phosphate => UMP. Orotidine 5'-phosphate <=> UMP + CO2 (R00965, EC 4.1.1.23). Catalysed by orotidine-5'-phosphate decarboxylase: pyrF (4412665_01194).

Menaquinone biosynthesis, chorismate (+ polyprenyl-PP) => menaquinol (module M00116, partly present):
1) Chorismate <=> Isochorismate (R01717, EC 5.4.4.2). Catalysed by menaquinone-specific isochorismate synthase: entC_1 (4412665_00112), entC_2 (4412665_01027).
2) Isochorismate => 2-Succinyl-5-enolpyruvyl-6-hydroxy-3-cyclohexene-1-carboxylate. Isochorismate + 2-Oxoglutarate <=> 2-Succinyl-5-enolpyruvyl-6-hydroxy-3-cyclohexene-1-carboxylate + CO2 (R08165, EC 2.2.1.9). Catalysed by 2-succinyl-5-enolpyruvyl-6-hydroxy-3-cyclohexene-1-carboxylate synthase: menD (4412665_01023).
3) 2-Succinyl-5-enolpyruvyl-6-hydroxy-3-cyclohexene-1-carboxylate => (1R,6R)-6-Hydroxy-2-succinylcyclohexa-2,4-diene-1-carboxylate. Reaction R08166. No gene is listed for this step.
4) (1R,6R)-6-Hydroxy-2-succinylcyclohexa-2,4-diene-1-carboxylate => 2-Succinylbenzoate. 2-Succinylbenzoate + H2O <=> (1R,6R)-6-Hydroxy-2-succinylcyclohexa-2,4-diene-1-carboxylate (R04031, EC 4.2.1.113). Catalysed by o-succinylbenzoate synthase: ykfB (4412665_01022).
5) 2-Succinylbenzoate => 2-Succinylbenzoyl-CoA. ATP + 2-Succinylbenzoate + CoA <=> AMP + Diphosphate + 2-Succinylbenzoyl-CoA (R04030, EC 6.2.1.26). Catalysed by o-succinylbenzoate---CoA ligase: menE (4412665_01028).
6) 2-Succinylbenzoyl-CoA => 1,4-Dihydroxy-2-naphthoyl-CoA. 2-Succinylbenzoyl-CoA <=> 1,4-Dihydroxy-2-naphthoyl-CoA + H2O (R07263, EC 4.1.3.36). Catalysed by naphthoate synthase: menB (4412665_01029).
7) 1,4-Dihydroxy-2-naphthoyl-CoA => 1,4-Dihydroxy-2-naphthoate. Reaction R07262. No gene is listed for this step.
8) 1,4-Dihydroxy-2-naphthoate + all-trans-Polyprenyl diphosphate => Demethylmenaquinol. all-trans-Polyprenyl diphosphate + 1,4-Dihydroxy-2-naphthoate <=> Demethylmenaquinol + Diphosphate + CO2 (R10757, EC 2.5.1.74). Catalysed by 1,4-dihydroxy-2-naphthoate polyprenyltransferase: menA (4412665_00123).
9) Demethylmenaquinol => Menaquinol. Demethylmenaquinol + S-Adenosyl-L-methionine <=> Menaquinol + S-Adenosyl-L-homocysteine (R09736, EC 2.1.1.163). Catalysed by demethylmenaquinone methyltransferase / 2-methoxy-6-polyprenyl-1,4-benzoquinol methylase: ubiE (4412665_00115).

Tetrahydrofolate biosynthesis, mediated by ribA and trpF, GTP => THF (module M00840, partly present):
1) GTP => 2,5-Diamino-6-(5-phospho-D-ribosylamino)pyrimidin-4(3H)-one. Reaction R00425 (ribBA), as in step 1 of module M00125.
2) 2,5-Diamino-6-(5-phospho-D-ribosylamino)pyrimidin-4(3H)-one => Dihydroneopterin phosphate. Reaction R11072. No gene is listed for this step.
3) Dihydroneopterin phosphate => 7,8-Dihydroneopterin. Reaction R04621. No gene is listed for this step.
4) 7,8-Dihydroneopterin => 6-(Hydroxymethyl)-7,8-dihydropterin. 7,8-Dihydroneopterin <=> Glycolaldehyde + 6-(Hydroxymethyl)-7,8-dihydropterin (R03504, EC 4.1.2.25). Catalysed by 7,8-dihydroneopterin aldolase/epimerase/oxygenase: folB (4412665_00219).
5) 6-(Hydroxymethyl)-7,8-dihydropterin => 6-Hydroxymethyl-7,8-dihydropterin diphosphate. ATP + 6-(Hydroxymethyl)-7,8-dihydropterin <=> AMP + 6-Hydroxymethyl-7,8-dihydropterin diphosphate (R03503, EC 2.7.6.3). Catalysed by 2-amino-4-hydroxy-6-hydroxymethyldihydropteridine diphosphokinase: folK (4412665_00218).
6) From the product of step 4: 6-(Hydroxymethyl)-7,8-dihydropterin => Dihydropteroate. 6-(Hydroxymethyl)-7,8-dihydropterin + 4-Aminobenzoate <=> Dihydropteroate + H2O (R03066, EC 2.5.1.15). Catalysed by dihydropteroate synthase: folP1 (4412665_00221).
7) From the product of step 5: 6-Hydroxymethyl-7,8-dihydropterin diphosphate => Dihydropteroate. 6-Hydroxymethyl-7,8-dihydropterin diphosphate + 4-Aminobenzoate <=> Diphosphate + Dihydropteroate (R03067, EC 2.5.1.15). Catalysed by dihydropteroate synthase: folP1.
8) Dihydropteroate => Dihydrofolate. ATP + Dihydropteroate + L-Glutamate <=> ADP + Orthophosphate + Dihydrofolate (R02237, EC 6.3.2.12, 6.3.2.17). Catalysed by dihydrofolate synthase / folylpolyglutamate synthase: fgs (4412665_01739).
9) Dihydrofolate <=> Tetrahydrofolate. Tetrahydrofolate + NAD+ <=> Dihydrofolate + NADH + H+ (R00936, EC 1.5.1.3). Catalysed by dihydrofolate reductase: dhfrIII (4412665_01681). Alternatively: Tetrahydrofolate + NADP+ <=> Dihydrofolate + NADPH + H+ (R00939, EC 1.5.1.3). Catalysed by dihydrofolate reductase: dhfrIII.

Thiamine biosynthesis, archaea, AIR (+ NAD+) => TMP/TPP (module M00896, partly present):
1) Glycine + NAD+ => ADP-5-ethyl-4-methylthiazole-2-carboxylate. Reaction R12026. No gene is listed for this step.
2) ADP-5-ethyl-4-methylthiazole-2-carboxylate => 2-(2-Carboxy-4-methylthiazol-5-yl)ethyl phosphate. Reaction R10711. No gene is listed for this step.
3) New starting compound: Aminoimidazole ribotide => 4-Amino-2-methyl-5-(phosphooxymethyl)pyrimidine. Reaction R03472. No gene is listed for this step.
4) 4-Amino-2-methyl-5-(phosphooxymethyl)pyrimidine => 4-Amino-5-hydroxymethyl-2-methylpyrimidine diphosphate. ATP + 4-Amino-2-methyl-5-(phosphooxymethyl)pyrimidine <=> ADP + 4-Amino-5-hydroxymethyl-2-methylpyrimidine diphosphate (R04509, EC 2.7.4.7). Catalysed by hydroxymethylpyrimidine/phosphomethylpyrimidine kinase: thiD (4412665_00630).
5) 4-Amino-5-hydroxymethyl-2-methylpyrimidine diphosphate + 2-(2-Carboxy-4-methylthiazol-5-yl)ethyl phosphate => Thiamin monophosphate. 4-Amino-5-hydroxymethyl-2-methylpyrimidine diphosphate + 2-(2-Carboxy-4-methylthiazol-5-yl)ethyl phosphate <=> Thiamin monophosphate + Diphosphate + CO2 (R10712, EC 2.5.1.3). Catalysed by thiamine-phosphate pyrophosphorylase: thiE (4412665_01010).
6) Thiamin monophosphate => Thiamin diphosphate. ATP + Thiamin monophosphate <=> ADP + Thiamin diphosphate (R00617, EC 2.7.4.16). Catalysed by thiamine-monophosphate kinase: thiL (4412665_01484).

Further reactions:
Malonyl-[acp] methyl ester => 3-Ketoglutaryl-[acp] methyl ester. Malonyl-[acp] methyl ester + Malonyl-[acyl-carrier protein] <=> 3-Ketoglutaryl-[acp] methyl ester + CO2 + Acyl-carrier protein (R10115, EC 2.3.1.179). Catalysed by 3-oxoacyl-[acyl-carrier-protein] synthase II: fabF (4412665_01177).
Glutaryl-[acp] methyl ester => 3-Ketopimeloyl-[acp] methyl ester. Glutaryl-[acp] methyl ester + Malonyl-[acyl-carrier protein] <=> 3-Ketopimeloyl-[acp] methyl ester + CO2 + Acyl-carrier protein (R10119, EC 2.3.1.179). Catalysed by 3-oxoacyl-[acyl-carrier-protein] synthase II: fabF.
2-Methoxy-6-all-trans-polyprenyl-1,4-benzoquinol => 5-Methoxy-2-methyl-3-(all-trans-polyprenyl)benzene-1,4-diol. S-Adenosyl-L-methionine + 2-Methoxy-6-all-trans-polyprenyl-1,4-benzoquinol <=> S-Adenosyl-L-homocysteine + 5-Methoxy-2-methyl-3-(all-trans-polyprenyl)benzene-1,4-diol (R09737, EC 2.1.1.201). Catalysed by demethylmenaquinone methyltransferase / 2-methoxy-6-polyprenyl-1,4-benzoquinol methylase: ubiE.
Coproporphyrinogen III => Coproporphyrin III. Coproporphyrinogen III + 3 Oxygen <=> Coproporphyrin III + 3 Hydrogen peroxide (R04178, EC 1.3.3.15). Catalysed by protoporphyrinogen/coproporphyrinogen III oxidase: hemY.
D-Fructose 6-phosphate => D-Mannose 6-phosphate. D-Mannose 6-phosphate <=> D-Fructose 6-phosphate (R00772, EC 5.3.1.8). Catalysed by mannose-6-phosphate isomerase: manA_1 (4412665_00425), manA_2 (4412665_00808).
D-Glucose 1-phosphate => UDP-glucose. UTP + D-Glucose 1-phosphate <=> Diphosphate + UDP-glucose (R00289, EC 2.7.7.9). Catalysed by UTP--glucose-1-phosphate uridylyltransferase: 4412665_00829.
UDP-glucose => UDP-glucuronate. UDP-glucose + H2O + 2 NAD+ <=> UDP-glucuronate + 2 NADH + 2 H+ (R00286, EC 1.1.1.22). Catalysed by UDPglucose 6-dehydrogenase: ugd (4412665_00901).
2-Oxo-3-hydroxy-4-phosphobutanoate <=> O-Phospho-4-hydroxy-L-threonine. O-Phospho-4-hydroxy-L-threonine + 2-Oxoglutarate <=> 2-Oxo-3-hydroxy-4-phosphobutanoate + L-Glutamate (R05085, EC 2.6.1.52). Catalysed by phosphoserine aminotransferase: serC (4412665_00823).
2-Dehydropantoate => (R)-Pantoate. (R)-Pantoate + NADP+ <=> 2-Dehydropantoate + NADPH + H+ (R02472, EC 1.1.1.169). Catalysed by 2-dehydropantoate 2-reductase: 4412665_01181.
Pimelate => Pimeloyl-CoA. ATP + Pimelate + CoA <=> AMP + Diphosphate + Pimeloyl-CoA (R03209, EC 6.2.1.14). Catalysed by 6-carboxyhexanoate--CoA ligase: bioW (4412665_00276).
L-Valine <=> 3-Methyl-2-oxobutanoic acid. L-Valine + 2-Oxoglutarate <=> 3-Methyl-2-oxobutanoic acid + L-Glutamate (R01214, EC 2.6.1.42). Catalysed by branched-chain amino acid aminotransferase: ilvE_2 (4412665_01494).
Adenylated molybdopterin => Molybdoenzyme molybdenum cofactor. Adenylated molybdopterin + Molybdate <=> Molybdoenzyme molybdenum cofactor + AMP + H2O (R09735, EC 2.10.1.1). Catalysed by molybdopterin molybdotransferase: moeA (4412665_00835).
8-Amino-7-(carboxyamino)nonanoate => Dethiobiotin. 8-Amino-7-(carboxyamino)nonanoate + ATP <=> Dethiobiotin + ADP + Orthophosphate (R12934, EC 6.3.3.3). Catalysed by dethiobiotin synthetase: bioD.
Fe-coproporphyrin III => Heme. Fe-coproporphyrin III + 2 S-Adenosyl-L-methionine <=> Heme + 2 CO2 + 2 5'-Deoxyadenosine + 2 L-Methionine (R12002, EC 1.3.98.6). Catalysed by AdoMet-dependent heme synthase: 4412665_00331.
D-Ribose 5-phosphate + D-Glyceraldehyde 3-phosphate + L-Glutamine => Pyridoxal phosphate. D-Ribose 5-phosphate + D-Glyceraldehyde 3-phosphate + L-Glutamine <=> Pyridoxal phosphate + L-Glutamate + 3 H2O + Orthophosphate (R10089, EC 4.3.3.6). Catalysed by pyridoxal 5'-phosphate synthase pdxS subunit: pdxS (4412665_01131); pyridoxal 5'-phosphate synthase pdxT subunit: pdxT (4412665_01132).
4-Amino-4-deoxychorismate => 4-Aminobenzoate. 4-Amino-4-deoxychorismate <=> 4-Aminobenzoate + Pyruvate (R05553, EC 4.1.3.38). Catalysed by 4-amino-4-deoxychorismate lyase: ilvE_1 (4412665_00371).
GTP => 7,8-Dihydroneopterin 3'-triphosphate. GTP + H2O <=> 7,8-Dihydroneopterin 3'-triphosphate + Formate (R00424, EC 3.5.4.16). Catalysed by GTP cyclohydrolase IA: folE (4412665_00225).
4-Methyl-5-(2-phosphooxyethyl)thiazole + 4-Amino-5-hydroxymethyl-2-methylpyrimidine diphosphate => Thiamin monophosphate. 4-Amino-5-hydroxymethyl-2-methylpyrimidine diphosphate + 4-Methyl-5-(2-phosphooxyethyl)thiazole <=> Diphosphate + Thiamin monophosphate (R03223, EC 2.5.1.3). Catalysed by thiamine-phosphate pyrophosphorylase: thiE.
NAD+ => NADP+. ATP + NAD+ <=> ADP + NADP+ (R00104, EC 2.7.1.23). Catalysed by NAD+ kinase: ppnK (4412665_01513).
Dihydrofolate <=> Folate. Dihydrofolate + NAD+ <=> Folate + NADH + H+ (R02235, EC 1.5.1.3). Catalysed by dihydrofolate reductase: dhfrIII.
Folate => Tetrahydrofolate. Tetrahydrofolate + 2 NAD+ <=> Folate + 2 NADH + 2 H+ (R00937, EC 1.5.1.3). Catalysed by dihydrofolate reductase: dhfrIII.
Tetrahydrofolate <=> THF-L-glutamate. ATP + Tetrahydrofolate + L-Glutamate <=> ADP + Orthophosphate + THF-L-glutamate (R00942, EC 6.3.2.17). Catalysed by dihydrofolate synthase / folylpolyglutamate synthase: fgs.
Folate => Tetrahydrofolate. Tetrahydrofolate + 2 NADP+ <=> Folate + 2 NADPH + 2 H+ (R00940, EC 1.5.1.3). Catalysed by dihydrofolate reductase: dhfrIII.
Dihydrofolate <=> Folate. Dihydrofolate + NADP+ <=> Folate + NADPH + H+ (R02236, EC 1.5.1.3). Catalysed by dihydrofolate reductase: dhfrIII.
4-Amino-5-hydroxymethyl-2-methylpyrimidine => 4-Amino-2-methyl-5-(phosphooxymethyl)pyrimidine. ATP + 4-Amino-5-hydroxymethyl-2-methylpyrimidine <=> ADP + 4-Amino-2-methyl-5-(phosphooxymethyl)pyrimidine (R03471, EC 2.7.1.49). Catalysed by hydroxymethylpyrimidine/phosphomethylpyrimidine kinase: thiD.
5-(2-Hydroxyethyl)-4-methylthiazole => 4-Methyl-5-(2-phosphooxyethyl)thiazole. ATP + 5-(2-Hydroxyethyl)-4-methylthiazole <=> ADP + 4-Methyl-5-(2-phosphooxyethyl)thiazole (R04448, EC 2.7.1.50). Catalysed by hydroxyethylthiazole kinase: thiM (4412665_01009).
Enzyme N6-(dihydrolipoyl)lysine <=> Enzyme N6-(lipoyl)lysine. Enzyme N6-(dihydrolipoyl)lysine + NAD+ <=> Enzyme N6-(lipoyl)lysine + NADH + H+ (R07618, EC 1.8.1.4). Catalysed by dihydrolipoyl dehydrogenase: lpd (4412665_01290).
Pyridoxal <=> Pyridoxal phosphate. ATP + Pyridoxal <=> ADP + Pyridoxal phosphate (R00174, EC 2.7.1.35). Catalysed by pyridoxine kinase: pdxY (4412665_01292), pdxK (4412665_01719).
L-Methionine => S-Adenosyl-L-methionine. Orthophosphate + Diphosphate + S-Adenosyl-L-methionine <=> ATP + L-Methionine + H2O (R00177, EC 2.5.1.6). Catalysed by S-adenosylmethionine synthetase: metK (4412665_01317).
Nicotinate => Nicotinate D-ribonucleotide. Nicotinate D-ribonucleotide + Diphosphate + ADP + Orthophosphate <=> Nicotinate + 5-Phospho-alpha-D-ribose 1-diphosphate + ATP + H2O + H+ (R01724, EC 6.3.4.21). Catalysed by nicotinate phosphoribosyltransferase: 4412665_01691.
Cob(I)alamin => Cobamide coenzyme. ATP + Cob(I)alamin <=> Triphosphate + Cobamide coenzyme (R01492, EC 2.5.1.17). Catalysed by cob(I)alamin adenosyltransferase: 4412665_01392; cob(I)alamin adenosyltransferase: btuR_1, btuR_2.
Pyridoxine <=> Pyridoxine phosphate. ATP + Pyridoxine <=> ADP + Pyridoxine phosphate (R01909, EC 2.7.1.35). Catalysed by pyridoxine kinase: pdxY, pdxK.
L-Cysteine => [Enzyme]-S-sulfanylcysteine. [Enzyme]-cysteine + L-Cysteine <=> [Enzyme]-S-sulfanylcysteine + L-Alanine (R07460, EC 2.8.1.7). Catalysed by cysteine desulfurase: nifS (4412665_01373).
7,8-Dihydrobiopterin => Tetrahydrobiopterin. Tetrahydrobiopterin + NADP+ <=> 7,8-Dihydrobiopterin + NADPH + H+ (R11765, EC 1.5.1.3). Catalysed by dihydrofolate reductase: dhfrIII.
THF-polyglutamate <=> THF-polyglutamate. ATP + THF-polyglutamate(n) + L-Glutamate <=> ADP + Orthophosphate + THF-polyglutamate(n+1) (R04241, EC 6.3.2.17). Catalysed by dihydrofolate synthase / folylpolyglutamate synthase: fgs.

Modules complete in this genome:
Adenine ribonucleotide biosynthesis, IMP => ADP,ATP (M00049)
Pyrimidine ribonucleotide biosynthesis, UMP => UDP/UTP,CDP/CTP (M00052)
C1-unit interconversion, prokaryotes (M00140)
NAD biosynthesis, aspartate => quinolinate => NAD (M00115)
Coenzyme A biosynthesis, pantothenate => CoA (M00120)
Biotin biosynthesis, pimeloyl-ACP/CoA => biotin (M00123)
Biotin biosynthesis, BioW pathway, pimelate => pimeloyl-CoA => biotin (M00577)
Lipoic acid biosynthesis, plants and bacteria, octanoyl-ACP => dihydrolipoyl-E2/H (M00881)
Pyridoxal phosphate biosynthesis, R5P + glyceraldehyde-3P + glutamine => pyridoxal-P (M00916)
